One subsystem of blankName (saracardoso/Metabolic_Models), a genome-scale metabolic model of Homo sapiens: 62 reactions and 22 genes.

reaction | equation | compartment | EC | gene rule | PMID
MAR00709 | H2O + palmitoyl-CoA → CoA + H+ + palmitate | peroxisome | 3.1.2.2, 3.1.2.22 | ACOT7 or ACOT2 or PPT1 or BAAT or ACOT4 or ACOT1 or ACOT6 or PPT2 or EGFL8 | 10092594, 6151837 Closed in the default model.
MAR02172 | dodecanoyl-[ACP] + H2O → [ACP] + H+ + lauric acid | cytosol | 3.1.2.14, 3.1.2.21 | OLAH or FASN | - Closed in the default model.
MAR02150 | [ACP] + acetyl-CoA → acetyl-[ACP] + CoA | cytosol | 2.3.1.85 | FASN | 11750882, 4452359, 6137188, 7567999, 7834997, 8962082 Closed in the default model.
MAR02151 | [ACP] + malonyl-CoA → CoA + malonyl-[ACP] | cytosol | 2.3.1.85, 2.3.1.39 | MCAT or FASN | 11750882, 12882974, 4452359, 6137188, 7567999, 7834997, 8962082 Closed in the default model.
3-Oxoacyl-Acp Synthase, Mitochondrial Polyunsaturated Fatty Acid Biosynthesis | H+ + hexadecanoyl-[ACP] + malonyl-[ACP] → [ACP] + CO2 + 3-Oxostearoyl-ACP | cytosol | 2.3.1.85 | OXSM | 11750882, 4452359, 6137188, 7567999, 7834997, 8962082 Closed in the default model.
Fatty Acid Synthase Polyunsaturated Fatty Acid Biosynthesis | H+ + NADPH + 3-Oxostearoyl-ACP → NADP+ + 3-Hydroxystearoyl-ACP | cytosol | 2.3.1.85 | FASN | 11750882, 4452359, 6137188, 7567999, 7834997, 8962082 Closed in the default model.
Fatty Acid Synthase Polyunsaturated Fatty Acid Biosynthesis | 3-Hydroxystearoyl-ACP → H2O + (2E)-Octadecenoyl-ACP | cytosol | 2.3.1.85 | FASN | 7567999 Closed in the default model.
Fatty Acid Synthase Polyunsaturated Fatty Acid Biosynthesis | H+ + NADPH + (2E)-Octadecenoyl-ACP → NADP+ + Stearoyl-ACP | cytosol | 2.3.1.85 | FASN | 7567999 Closed in the default model.
Oleoyl-Acp Hydrolase | H2O + Stearoyl-ACP → [ACP] + H+ + stearate | cytosol | 2.3.1.85 | OLAH | 7567999 Closed in the default model.
MAR02177 | H2O + tetradecanoyl-[ACP] → [ACP] + H+ + myristic acid | cytosol | 3.1.2.14, 2.3.1.85 | OLAH or FASN | - Closed in the default model.
MAR02182 | H2O + hexadecanoyl-[ACP] → [ACP] + H+ + palmitate | cytosol | 3.1.2.14, 2.3.1.85 | OLAH or FASN | 7567999 Closed in the default model.
Fas180 | 3 H+ + malonyl-CoA + 2 NADPH + palmitate → CO2 + CoA + H2O + 2 NADP+ + stearate | cytosol | 2.7.1.91 | - | 22041191 Closed in the default model.
MAR02248 | H2O + tridecanoyl-[ACP] → [ACP] + H+ + tridecylic acid | cytosol | 3.1.2.14, 2.3.1.85 | OLAH or FASN | - Closed in the default model.
MAR02253 | H2O + pentadecanoyl-[ACP] → [ACP] + H+ + pentadecylic acid | cytosol | 3.1.2.14, 2.3.1.85 | OLAH or FASN | - Closed in the default model.
MAR02258 | H2O + heptadecanoyl-[ACP] → [ACP] + H+ + margaric acid | cytosol | 3.1.2.14, 2.3.1.85 | OLAH or FASN | - Closed in the default model.
Fatty Acyl Coenzyme A Desaturase (N-C18:2CoA -> N-C18:3CoA) | H+ + linolenoyl-CoA + NADH + O2 → (6Z,9Z,12Z,15Z)-octadecatetraenoyl-CoA + 2 H2O + NAD+ | cytosol | 1.14.19.1 | FADS2 | - Closed in the default model.
Fatty-Acyl Coenzyme A Elongation (N-C20:4CoA) | (6Z,9Z,12Z,15Z)-octadecatetraenoyl-CoA + 5 H+ + malonyl-CoA + 4 NADPH + O2 → (8Z,11Z,14Z,17Z)-eicosatetraenoyl-CoA + CO2 + CoA + 3 H2O + 4 NADP+ | cytosol | 2.3.1.86 | ELOVL5 or ELOVL4 or ELOVL6 or ELOVL2 | 11138005, 15189125 Closed in the default model.
Fatty Acyl Coenzyme A Desaturase (N-C20:4CoA -> N-C20:5CoA) | (8Z,11Z,14Z,17Z)-eicosatetraenoyl-CoA + H+ + NADH + O2 → (5Z,8Z,11Z,14Z,17Z)-eicosapentaenoyl-CoA + 2 H2O + NAD+ | cytosol | 1.14.19.1 | FADS1 | -
Fatty-Acyl Coenzyme A Elongation (N-C20:5CoA) | (5Z,8Z,11Z,14Z,17Z)-eicosapentaenoyl-CoA + 5 H+ + malonyl-CoA + 4 NADPH + O2 → (7Z,10Z,13Z,16Z,19Z)-docosapentaenoyl-CoA + CO2 + CoA + 3 H2O + 4 NADP+ | cytosol | 2.3.1.86 | ELOVL5 or ELOVL4 or ELOVL6 or ELOVL2 | 11138005, 15189125 Closed in the default model.
Fatty Acyl Coenzyme A Desaturase (N-C18:2CoA -> N-C18:3CoA) | H+ + linoleoyl-CoA + NADH + O2 → gamma-linolenoyl-CoA + 2 H2O + NAD+ | cytosol | 1.14.99.25 | FADS2 or FADS1 | - Closed in the default model.
Fatty-Acyl Coenzyme A Elongation (N-C18:3CoA) | gamma-linolenoyl-CoA + 5 H+ + malonyl-CoA + 4 NADPH + O2 → CO2 + CoA + dihomo-gamma-linolenoyl-CoA + 3 H2O + 4 NADP+ | cytosol | 2.3.1.86 | ELOVL5 or ELOVL4 or ELOVL6 or ELOVL2 | 11138005, 15189125 Closed in the default model.
Fatty Acyl Coenzyme A Desaturase (N-C20:3CoA -> N-C20:4CoA) | dihomo-gamma-linolenoyl-CoA + H+ + NADH + O2 → arachidonyl-CoA + 2 H2O + NAD+ | cytosol | 1.14.19.1 | FADS1 | -
Fatty-Acyl Coenzyme A Elongation (N-C20:4CoA) | arachidonyl-CoA + 5 H+ + malonyl-CoA + 4 NADPH + O2 → (7Z,10Z,13Z,16Z)-docosatetraenoyl-CoA + CO2 + CoA + 3 H2O + 4 NADP+ | cytosol | 2.3.1.86 | ELOVL5 or ELOVL4 or ELOVL6 or ELOVL2 | 11138005, 15189125 Closed in the default model.
Fatty Acyl Coenzyme A Desaturase (N-C22:4CoA -> N-C22:5CoA) | H+ + NADH + O2 + (7Z,10Z,13Z,16Z)-docosatetraenoyl-CoA → (4Z,7Z,10Z,13Z,16Z)-docosapentaenoyl-CoA + 2 H2O + NAD+ | peroxisome | 1.14.19.1 | - | -
Fatty Acyl Coenzyme A Desaturase (N-C22:5CoA -> N-C22:6CoA) | H+ + NADH + O2 + (7Z,10Z,13Z,16Z,19Z)-docosapentaenoyl-CoA → (4Z,7Z,10Z,13Z,16Z,19Z)-docosahexaenoyl-CoA + 2 H2O + NAD+ | peroxisome | 1.14.19.1 | - | -
Fatty Acyl Coenzyme A Synthase (N-C8:0CoA), Lumped Reaction | acetyl-CoA + 9 H+ + 3 malonyl-CoA + 6 NADPH → 3 CO2 + 3 CoA + 3 H2O + 6 NADP+ + octanoyl-CoA | cytosol | 2.3.1.86 | FASN | 11756679, 15507492, 2669958 Closed in the default model.
Fatty Acyl Coenzyme A Synthase (N-C10:0CoA) | 3 H+ + malonyl-CoA + 2 NADPH + octanoyl-CoA → CO2 + CoA + decanoyl-CoA + H2O + 2 NADP+ | cytosol | 2.3.1.86 | - | 11756679, 15507492, 2669958 Closed in the default model.
Fatty-Acyl Coenzyme A Synthase (N-C12:0CoA) | decanoyl-CoA + 3 H+ + malonyl-CoA + 2 NADPH → CO2 + CoA + H2O + lauroyl-CoA + 2 NADP+ | cytosol | 2.3.1.86 | - | 11756679, 15507492 Closed in the default model.
Fatty-Acyl Coenzyme A Synthase (N-C14:0CoA) | 3 H+ + lauroyl-CoA + malonyl-CoA + 2 NADPH → CO2 + CoA + H2O + myristoyl-CoA + 2 NADP+ | cytosol | 2.3.1.86 | - | 11756679, 15507492, 2669958 Closed in the default model.
Fatty-Acyl Coenzyme A Synthase (N-C16:0CoA) | 3 H+ + malonyl-CoA + myristoyl-CoA + 2 NADPH → CO2 + CoA + H2O + 2 NADP+ + palmitoyl-CoA | cytosol | 2.3.1.86 | - | 11756679, 15507492, 2669958 Closed in the default model.
Palmitoyl Coenzyme A Desaturase (N-C16:0CoA -> N-C16:1CoA) | H+ + NADH + O2 + palmitoyl-CoA → 2 H2O + NAD+ + palmitoleoyl-CoA | cytosol | 1.14.19.1 | SCD | 14967823 Closed in the default model.
RE3241C | H+ + malonyl-CoA + palmitoleoyl-CoA → CO2 + CoA + 3-Oxo-Cis-9-Octadecenoyl Coenzyme A | cytosol | 2.3.1.16 | ELOVL5 or ELOVL4 or ELOVL6 or ELOVL2 | 10970790 Closed in the default model.
RE3242C | H+ + NADPH + 3-Oxo-Cis-9-Octadecenoyl Coenzyme A → NADP+ + 3(S)-Hydroxy-Cis-9-Octadecenoyl Coenzyme A | cytosol | 2.3.1.16 | - | 10970790 Closed in the default model.
RE3243C | 3(S)-Hydroxy-Cis-9-Octadecenoyl Coenzyme A → H2O + Trans,Cis-2,9-Octadecadienoyl Coenzyme A | cytosol | 4.2.1.17 | - | 10970790, 11567032, 2114179 Closed in the default model.
RE3244C | H+ + NADPH + Trans,Cis-2,9-Octadecadienoyl Coenzyme A → NADP+ + oleoyl-CoA | cytosol | 5.1.99.4 | - | 10970790 Closed in the default model.
Fatty Acyl Coenzyme A Desaturase (N-C18:1CoA -> N-C18:2CoA) | H+ + NADH + O2 + oleoyl-CoA → (6Z,9Z)-octadecadienoyl-CoA + 2 H2O + NAD+ | cytosol | 1.14.99.25 | FADS2 | - Closed in the default model.
Fatty-Acyl Coenzyme A Synthase (N-C18:0CoA) | 3 H+ + malonyl-CoA + 2 NADPH + palmitoyl-CoA → CO2 + CoA + H2O + 2 NADP+ + stearoyl-CoA | cytosol | 2.3.1.86 | - | 11756679, 15507492, 2669958 Closed in the default model.
Stearoyl Coenzyme A Desaturase (N-C18:0CoA -> N-C18:1CoA) | H+ + NADH + O2 + stearoyl-CoA → 2 H2O + NAD+ + oleoyl-CoA | cytosol | 1.14.19.1 | SCD | 14967823 Closed in the default model.
Stearoyl Coenzyme A Desaturase (N-C18:0CoA -> N-C18:1CoA) | H+ + NADH + O2 + stearoyl-CoA → 2 H2O + NAD+ + 11-Octadecenoyl Coenzyme A | cytosol | 1.14.19.1 | SCD | 14967823 Closed in the default model.
Fatty Acyl Coenzyme A Desaturase (N-C18:1CoA -> N-C18:2CoA) | H+ + NADH + O2 + 11-Octadecenoyl Coenzyme A → (6Z,9Z)-octadecadienoyl-CoA + 2 H2O + NAD+ | cytosol | 1.14.19.1 | FADS2 | - Closed in the default model.
Stearoyl Coenzyme A Desaturase (N-C18:0CoA -> N-C18:1CoA) | H+ + NADH + O2 + stearoyl-CoA → (2E)-octadecenoyl-CoA + 2 H2O + NAD+ | cytosol | 1.14.19.1 | SCD | 14967823 Closed in the default model.
Fatty Acyl Coenzyme A Desaturase (N-C18:1CoA -> N-C18:2CoA) | (2E)-octadecenoyl-CoA + H+ + NADH + O2 → (6Z,9Z)-octadecadienoyl-CoA + 2 H2O + NAD+ | cytosol | 1.14.99.25 | FADS2 | - Closed in the default model.
Desaturation of Myristic Acid to 9-Tetradecenoic Acid | H+ + myristoyl-CoA + NADH + O2 → 2 H2O + NAD+ + Tetradecenoyl Coenzyme A (N-C14:1) | cytosol | 1.14.19.1 | FADS2 | - Closed in the default model.
B-Ketoacyl Synthetase (Palmitate, N-C16:0) | acetyl-CoA + 20 H+ + 7 malonyl-CoA + 14 NADPH → 7 CO2 + 8 CoA + 6 H2O + 14 NADP+ + palmitate | cytosol | 2.3.1.85 | - | 11756679, 15507492, 2669958 Closed in the default model.
(3R)-3-Hydroxytetradecanoyl-[Acyl-Carrier-Protein]:NADP+ Oxidoreductase Fatty Acid Biosynthesis | HMA + NADP+ → 3-oxotetradecanoyl-[ACP] + H+ + NADPH | cytosol | 2.3.1.85 | FASN | 11750882, 4452359, 6137188, 7567999, 7834997, 8962082 Closed in the default model.
RE0569E | H+ + malonyl-CoA + eicosanoyl-CoA → CO2 + CoA + 3-oxodocosanoyl-CoA | extracellular | - | LOXL2 | 10479480 Closed in the default model.
RE3241R | H+ + malonyl-CoA + palmitoleoyl-CoA → CO2 + CoA + 3-Oxo-Cis-9-Octadecenoyl Coenzyme A | endoplasmic reticulum | 2.3.1.16 | ELOVL5 or ELOVL1 or ELOVL6 or ELOVL2 | 10970790
RE3242R | H+ + NADPH + 3-Oxo-Cis-9-Octadecenoyl Coenzyme A ⇌ NADP+ + 3(S)-Hydroxy-Cis-9-Octadecenoyl Coenzyme A | endoplasmic reticulum | 4.2.1.17 | ELOVL1 | 10970790
RE3243R | 3(S)-Hydroxy-Cis-9-Octadecenoyl Coenzyme A ⇌ H2O + Trans,Cis-2,9-Octadecadienoyl Coenzyme A | endoplasmic reticulum | 4.2.1.17 | ELOVL1 | 10970790, 11567032, 2114179
RE3244R | H+ + NADPH + Trans,Cis-2,9-Octadecadienoyl Coenzyme A ⇌ NADP+ + oleoyl-CoA | endoplasmic reticulum | - | ELOVL1 | 10970790
RE3224R | H+ + malonyl-CoA + oleoyl-CoA → CO2 + CoA + 3-oxo-11-cis-eicosenoyl-CoA | endoplasmic reticulum | - | ELOVL5 or ELOVL1 or ELOVL6 or ELOVL2 | 10970790
RE3227R | H+ + NADPH + 3-oxo-11-cis-eicosenoyl-CoA ⇌ NADP+ + 3(S)-hydroxy-11-cis-eicosenoyl-CoA | endoplasmic reticulum | - | ELOVL1 | 10970790
RE3228R | 3(S)-hydroxy-11-cis-eicosenoyl-CoA ⇌ H2O + trans,cis-2,11-eicosadienoyl-CoA | endoplasmic reticulum | - | ELOVL1 | 10970790
RE3229R | H+ + NADPH + trans,cis-2,11-eicosadienoyl-CoA ⇌ (11Z)-eicosenoyl-CoA + NADP+ | endoplasmic reticulum | - | ELOVL1 | 10970790
RE3225R | (11Z)-eicosenoyl-CoA + H+ + malonyl-CoA → CO2 + CoA + 3-oxo-13cis-docosenoyl-CoA | endoplasmic reticulum | - | ELOVL5 or ELOVL1 or ELOVL6 or ELOVL2 | 10970790
RE3230R | H+ + NADPH + 3-oxo-13cis-docosenoyl-CoA ⇌ NADP+ + 3(S)-hydroxy-13-cis-docosenoyl-CoA | endoplasmic reticulum | - | ELOVL1 | 10970790
RE3231R | 3(S)-hydroxy-13-cis-docosenoyl-CoA ⇌ H2O + trans,cis-2,13-docosadienoyl-CoA | endoplasmic reticulum | - | ELOVL1 | 10970790
RE3232R | H+ + NADPH + trans,cis-2,13-docosadienoyl-CoA ⇌ (13Z)-docosenoyl-CoA + NADP+ | endoplasmic reticulum | - | ELOVL1 | 10970790
RE3226R | (13Z)-docosenoyl-CoA + H+ + malonyl-CoA → CO2 + CoA + 3-oxo-cis-15-tetracosaenoyl-CoA | endoplasmic reticulum | - | ELOVL5 or ELOVL1 or ELOVL6 or ELOVL2 | 10970790
RE3234R | H+ + NADPH + 3-oxo-cis-15-tetracosaenoyl-CoA ⇌ NADP+ + 3(S)-hydroxy-cis-15-tetracosaenoyl-CoA | endoplasmic reticulum | 1.1.1.35 | ELOVL1 | 10970790
RE3235R | 3(S)-hydroxy-cis-15-tetracosaenoyl-CoA ⇌ H2O + trans,cis-2,15-tetracosadienoyl-CoA | endoplasmic reticulum | 1.1.1.35 | ELOVL1 | 10970790
RE3236R | H+ + NADPH + trans,cis-2,15-tetracosadienoyl-CoA ⇌ (15Z)-tetracosenoyl-CoA + NADP+ | endoplasmic reticulum | - | ELOVL1 | 10970790

Subsystem: Fatty acid biosynthesis